Riboflavin, FMN and FAD metabolism in Chlamydia pneumoniae AR39
Subsystem of Chlamydophila pneumoniae AR39 SEED model (ModelSEED/ProjectNotebooks), a genome-scale metabolic model of Chlamydia pneumoniae AR39. It holds 8 reactions and 5 genes.

reaction | equation | compartment | EC | gene rule | PMID
rxn00300: GTP 7,8-8,9-dihydrolase (pyrophosphate-forming) | 3 H2O + GTP -> PPi + Formate + H+ + 2,5-Diamino-6-(5'-phosphoribosylamino)-4-pyrimidineone | cytosol | 3.5.4.25 | peg.961 | -
rxn02475: 2,5-Diamino-6-hydroxy-4-(5-phosphoribosylamino)-pyrimidine | H2O + H+ + 2,5-Diamino-6-(5'-phosphoribosylamino)-4-pyrimidineone -> NH3 + 5-Amino-6--5-phosphoribosylaminouracil | cytosol | 3.5.4.26 | peg.962 | -
rxn02474: 5-amino-6-(5-phosphoribitylamino)uracil:NADP+ 1'-oxidoreductase | NADP + 5-Amino-6--5-phosphoribitylaminouracil <-> NADPH + H+ + 5-Amino-6--5-phosphoribosylaminouracil | cytosol | 1.1.1.193 | peg.962 | -
rxn05040: 3,4-Dihydroxy-2-butanone 4-phosphate synthase | D-Ribulose5-phosphate -> Formate + H+ + 3-4-dihydroxy-2-butanone4-phosphate | cytosol | 4.1.99.12 | peg.961 | -
rxn03080: 6,7-Dimethyl-8-(1-D-ribityl)lumazine:6,7-dimethyl-8-(1-D-ribityl) | 4--1-D-Ribitylamino-5-aminouracil + 3-4-dihydroxy-2-butanone4-phosphate <-> 2 H2O + Phosphate + H+ + 6-7-Dimethyl-8--1-D-ribityllumazine | cytosol | 2.5.1.9 | peg.960 | -
rxn00048: 6,7-Dimethyl-8-(1-D-ribityl)lumazine:6,7-dimethyl-8-(1-D-ribityl) | 2 6-7-Dimethyl-8--1-D-ribityllumazine -> Riboflavin + 4--1-D-Ribitylamino-5-aminouracil | cytosol | 2.5.1.9 | peg.209 | -
rxn00392: ATP:riboflavin 5'-phosphotransferase | ATP + Riboflavin <-> ADP + FMN | cytosol | 2.7.1.26 | peg.426 | -
rxn00122: ATP:FMN adenylyltransferase | ATP + FMN -> PPi + FAD | cytosol | 2.7.7.2 | peg.426 | -

Genes: peg.961, peg.960, peg.426, peg.209, peg.962